CP053697 (sDiegoMart/coralme): Glycerophospholipid metabolism
Organism: an organism or community that the file does not name
124 reactions and 18 genes.
The model file names no subsystems; reactions are grouped by the subsystem or pathway that their identifiers have in BiGG, VMH, KEGG or MetaCyc, so a group may be only a fragment of its pathway.

1. Acyl-(acyl carrier protein):phosphate acyltransferase (C12:0) (ACPPAT120), EC 2.3.1.15
   Phosphate + H+ + Dodecanoyl-ACP (n-C12:0ACP) -> Acyl carrier protein + Dodecanoly-phosphate (n-C12:0)  (cytosol)
   Genes: G_PA14_25670 and G_PA14_25640
   MetaNetX MNXR95395

2. Acyl-phosphate:glycerol-3-phosphate acyltransferase (C12:0) (APG3PAT120), EC 2.3.1.15
   Dodecanoly-phosphate (n-C12:0) + Glycerol 3-phosphate -> Phosphate + H+ + 1-dodecanoyl-sn-glycerol 3-phosphate  (cytosol)
   Genes: G_PA14_07580
   MetaNetX MNXR95869

3. 1-tetradecanoyl-sn-glycerol 3-phosphate O-acyltransferase (n-C12:0) (AGPAT120), EC 2.3.1.51
   Dodecanoyl-ACP (n-C12:0ACP) + 1-dodecanoyl-sn-glycerol 3-phosphate -> Acyl carrier protein + 1,2-didodecanoyl-sn-glycerol 3-phosphate  (cytosol)
   Genes: G_PA14_00060 or G_PA14_56570
   MetaNetX MNXR95558

4. CDP-diacylglycerol synthetase (n-C12:0) (DASYN120), EC 2.7.7.41
   H+ + CTP + 1,2-didodecanoyl-sn-glycerol 3-phosphate -> Diphosphate + CDP-1,2-didodecanoylglycerol  (cytosol)
   Genes: G_PA14_17120
   MetaNetX MNXR97154

5. Phosphatidylglycerol synthase (n-C12:0) (PGSA120), EC 2.7.8.5
   Glycerol 3-phosphate + CDP-1,2-didodecanoylglycerol -> H+ + CMP + Phosphatidylglycerophosphate (didodecanoyl, n-C12:0)  (cytosol)
   Genes: G_PA14_30670
   MetaNetX MNXR102589

6. Phosphatidylglycerol phosphate phosphatase (n-C14:0) (PGPP120), EC 3.1.3.27
   H2O + Phosphatidylglycerophosphate (didodecanoyl, n-C12:0) -> Phosphate + Phosphatidylglycerol (didodecanoyl, n-C12:0)  (cytosol)
   Genes: G_PA14_11470
   MetaNetX MNXR102560

7. Phosphatidylserine syntase (n-C12:0) (PSSA120), EC 2.7.8.8
   L-Serine + CDP-1,2-didodecanoylglycerol -> H+ + CMP + Phosphatidylserine (didodecanoyl, n-C12:0)  (cytosol)
   Genes: G_PA14_62120
   MetaNetX MNXR103266

8. Phosphatidylserine decarboxylase (n-C12:0) (PSD120), EC 4.1.1.65
   H+ + Phosphatidylserine (didodecanoyl, n-C12:0) -> Phosphatidylethanolamine (didodecanoyl, n-C12:0) + CO2  (cytosol)
   Genes: G_PA14_65500
   MetaNetX MNXR103229

9. Acylphosphatase (C12:0) (APH120), EC 3.6.1.7
   H2O + Dodecanoly-phosphate (n-C12:0) -> Phosphate + 2 H+ + Dodecanoate (n-C12:0)  (cytosol)
   Genes: G_PA14_51920
   MetaNetX MNXR95876

10. Acyl-(acyl carrier protein):phosphate acyltransferase (C14:0) (ACPPAT140), EC 2.3.1.15
   Phosphate + H+ + Myristoyl-ACP (n-C14:0ACP) -> Acyl carrier protein + Tetradecanoyl-phosphate (n-C14:0)  (cytosol)
   Genes: G_PA14_25670 and G_PA14_25640
   MetaNetX MNXR95396

11. Acyl-phosphate:glycerol-3-phosphate acyltransferase (C14:0) (APG3PAT140), EC 2.3.1.15
   Tetradecanoyl-phosphate (n-C14:0) + Glycerol 3-phosphate -> Phosphate + H+ + 1-tetradecanoyl-sn-glycerol 3-phosphate  (cytosol)
   Genes: G_PA14_07580
   MetaNetX MNXR95870

12. 1-tetradecanoyl-sn-glycerol 3-phosphate O-acyltransferase (n-C14:0) (AGPAT140), EC 2.3.1.51
   Myristoyl-ACP (n-C14:0ACP) + 1-tetradecanoyl-sn-glycerol 3-phosphate -> Acyl carrier protein + 1,2-ditetradecanoyl-sn-glycerol 3-phosphate  (cytosol)
   Genes: G_PA14_00060 or G_PA14_56570
   MetaNetX MNXR95559

13. CDP-diacylglycerol synthetase (n-C14:0) (DASYN140), EC 2.7.7.41
   H+ + CTP + 1,2-ditetradecanoyl-sn-glycerol 3-phosphate -> Diphosphate + CDP-1,2-ditetradecanoylglycerol  (cytosol)
   Genes: G_PA14_17120
   MetaNetX MNXR97155

14. Phosphatidylglycerol synthase (n-C14:0) (PGSA140), EC 2.7.8.5
   Glycerol 3-phosphate + CDP-1,2-ditetradecanoylglycerol -> H+ + CMP + Phosphatidylglycerophosphate (ditetradecanoyl, n-C14:0)  (cytosol)
   Genes: G_PA14_30670
   MetaNetX MNXR102590

15. Phosphatidylserine syntase (n-C14:0) (PSSA140), EC 2.7.8.8
   L-Serine + CDP-1,2-ditetradecanoylglycerol -> H+ + CMP + Phosphatidylserine (ditetradecanoyl, n-C14:0)  (cytosol)
   Genes: G_PA14_62120
   MetaNetX MNXR103267

16. Phosphatidylserine decarboxylase (n-C14:0) (PSD140), EC 4.1.1.65
   H+ + Phosphatidylserine (ditetradecanoyl, n-C14:0) -> Phosphatidylethanolamine (ditetradecanoyl, n-C14:0) + CO2  (cytosol)
   Genes: G_PA14_65500
   MetaNetX MNXR103230

17. Acylphosphatase (C14:0) (APH140), EC 3.6.1.7
   H2O + Tetradecanoyl-phosphate (n-C14:0) -> Phosphate + 2 H+ + Tetradecanoate (n-C14:0)  (cytosol)
   Genes: G_PA14_51920
   MetaNetX MNXR95877

18. Acyl-(acyl carrier protein):phosphate acyltransferase (C14:1) (ACPPAT141), EC 2.3.1.15
   Phosphate + H+ + Cis-tetradec-7-enoyl-[acyl-carrier protein] (n-C14:1) -> Acyl carrier protein + Tetradecanoyl-phosphate (n-C14:1)  (cytosol)
   Genes: G_PA14_25670 and G_PA14_25640
   MetaNetX MNXR95397

19. Acyl-phosphate:glycerol-3-phosphate acyltransferase (C14:1) (APG3PAT141), EC 2.3.1.15
   Tetradecanoyl-phosphate (n-C14:1) + Glycerol 3-phosphate -> Phosphate + H+ + 1-tetradec-7-enoyl-sn-glycerol 3-phosphate  (cytosol)
   Genes: G_PA14_07580
   MetaNetX MNXR95871

20. 1-tetradec-7-enoyl-sn-glycerol 3-phosphate O-acyltransferase (n-C14:1) (AGPAT141), EC 2.3.1.51
   Cis-tetradec-7-enoyl-[acyl-carrier protein] (n-C14:1) + 1-tetradec-7-enoyl-sn-glycerol 3-phosphate -> Acyl carrier protein + 1,2-ditetradec-7-enoyl-sn-glycerol 3-phosphate  (cytosol)
   Genes: G_PA14_00060 or G_PA14_56570
   MetaNetX MNXR95560

21. CDP-diacylglycerol synthetase (n-C14:1) (DASYN141), EC 2.7.7.41
   H+ + CTP + 1,2-ditetradec-7-enoyl-sn-glycerol 3-phosphate -> Diphosphate + CDP-1,2-ditetradec-7-enoylglycerol  (cytosol)
   Genes: G_PA14_17120
   MetaNetX MNXR97156

22. Phosphatidylglycerol synthase (n-C14:1) (PGSA141), EC 2.7.8.5
   Glycerol 3-phosphate + CDP-1,2-ditetradec-7-enoylglycerol -> H+ + CMP + Phosphatidylglycerophosphate (ditetradec-7-enoyl, n-C14:1)  (cytosol)
   Genes: G_PA14_30670
   MetaNetX MNXR102591

23. Phosphatidylserine syntase (n-C14:1) (PSSA141), EC 2.7.8.8
   L-Serine + CDP-1,2-ditetradec-7-enoylglycerol -> H+ + CMP + Phosphatidylserine (ditetradec-7-enoyl, n-C14:1)  (cytosol)
   Genes: G_PA14_62120
   MetaNetX MNXR103268

24. Phosphatidylserine decarboxylase (n-C14:1) (PSD141), EC 4.1.1.65
   H+ + Phosphatidylserine (ditetradec-7-enoyl, n-C14:1) -> Phosphatidylethanolamine (ditetradec-7-enoyl, n-C14:1) + CO2  (cytosol)
   Genes: G_PA14_65500
   MetaNetX MNXR103231

25. Acylphosphatase (C14:1) (APH141), EC 3.6.1.7
   H2O + Tetradecanoyl-phosphate (n-C14:1) -> Phosphate + 2 H+ + Tetradecenoate (n-C14:1)  (cytosol)
   Genes: G_PA14_51920
   MetaNetX MNXR95878

26. Acyl-(acyl carrier protein):phosphate acyltransferase (C16:0) (ACPPAT160), EC 2.3.1.15
   Phosphate + H+ + Palmitoyl-ACP (n-C16:0ACP) -> Acyl carrier protein + Hexadecanoyl-phosphate (n-C16:0)  (cytosol)
   Genes: G_PA14_25670 and G_PA14_25640
   MetaNetX MNXR95398

27. Acyl-phosphate:glycerol-3-phosphate acyltransferase (C16:0) (APG3PAT160), EC 2.3.1.15
   Hexadecanoyl-phosphate (n-C16:0) + Glycerol 3-phosphate -> Phosphate + H+ + 1-hexadecanoyl-sn-glycerol 3-phosphate  (cytosol)
   Genes: G_PA14_07580
   MetaNetX MNXR95872

28. 1-hexadecanoyl-sn-glycerol 3-phosphate O-acyltransferase (n-C16:0) (AGPAT160), EC 2.3.1.51
   Palmitoyl-ACP (n-C16:0ACP) + 1-hexadecanoyl-sn-glycerol 3-phosphate -> Acyl carrier protein + 1,2-dihexadecanoyl-sn-glycerol 3-phosphate  (cytosol)
   Genes: G_PA14_00060 or G_PA14_56570
   MetaNetX MNXR95561

29. CDP-diacylglycerol synthetase (n-C16:0) (DASYN160), EC 2.7.7.41
   H+ + CTP + 1,2-dihexadecanoyl-sn-glycerol 3-phosphate -> Diphosphate + CDP-1,2-dihexadecanoylglycerol  (cytosol)
   Genes: G_PA14_17120
   MetaNetX MNXR97157

30. Phosphatidylglycerol synthase (n-C16:0) (PGSA160), EC 2.7.8.5
   Glycerol 3-phosphate + CDP-1,2-dihexadecanoylglycerol -> H+ + CMP + Phosphatidylglycerophosphate (dihexadecanoyl, n-C16:0)  (cytosol)
   Genes: G_PA14_30670
   MetaNetX MNXR102592

31. Phosphatidylglycerol phosphate phosphatase (n-C16:0) (PGPP160), EC 3.1.3.27
   H2O + Phosphatidylglycerophosphate (dihexadecanoyl, n-C16:0) -> Phosphate + Phosphatidylglycerol (dihexadecanoyl, n-C16:0)  (cytosol)
   Genes: G_PA14_11470
   MetaNetX MNXR102563

32. Phosphatidylserine syntase (n-C16:0) (PSSA160), EC 2.7.8.8
   L-Serine + CDP-1,2-dihexadecanoylglycerol -> H+ + CMP + Phosphatidylserine (dihexadecanoyl, n-C16:0)  (cytosol)
   Genes: G_PA14_62120
   MetaNetX MNXR103269

33. Phosphatidylserine decarboxylase (n-C16:0) (PSD160), EC 4.1.1.65
   H+ + Phosphatidylserine (dihexadecanoyl, n-C16:0) -> Phosphatidylethanolamine (dihexadecanoyl, n-C16:0) + CO2  (cytosol)
   Genes: G_PA14_65500
   MetaNetX MNXR103232

34. Acylphosphatase (C16:0) (APH160), EC 3.6.1.7
   H2O + Hexadecanoyl-phosphate (n-C16:0) -> Phosphate + 2 H+ + Hexadecanoate (n-C16:0)  (cytosol)
   Genes: G_PA14_51920
   MetaNetX MNXR95879

35. Acyl-(acyl carrier protein):phosphate acyltransferase (C16:1) (ACPPAT161), EC 2.3.1.15
   Phosphate + H+ + Cis-hexadec-9-enoyl-[acyl-carrier protein] (n-C16:1) -> Acyl carrier protein + Hexadecanoyl-phosphate (n-C16:1)  (cytosol)
   Genes: G_PA14_25670 and G_PA14_25640
   MetaNetX MNXR95399

36. Acyl-phosphate:glycerol-3-phosphate acyltransferase (C16:1) (APG3PAT161), EC 2.3.1.15
   Hexadecanoyl-phosphate (n-C16:1) + Glycerol 3-phosphate -> Phosphate + H+ + 1-hexadec-9-enoyl-sn-glycerol 3-phosphate  (cytosol)
   Genes: G_PA14_07580
   MetaNetX MNXR95873

37. 1-hexadec-7-enoyl-sn-glycerol 3-phosphate O-acyltransferase (n-C16:1) (AGPAT161), EC 2.3.1.51
   Cis-hexadec-9-enoyl-[acyl-carrier protein] (n-C16:1) + 1-hexadec-9-enoyl-sn-glycerol 3-phosphate -> Acyl carrier protein + 1,2-dihexadec-9-enoyl-sn-glycerol 3-phosphate  (cytosol)
   Genes: G_PA14_00060 or G_PA14_56570
   MetaNetX MNXR95564

38. CDP-diacylglycerol synthetase (n-C16:1) (DASYN161), EC 2.7.7.41
   H+ + CTP + 1,2-dihexadec-9-enoyl-sn-glycerol 3-phosphate -> Diphosphate + CDP-1,2-dihexadec-9-enoylglycerol  (cytosol)
   Genes: G_PA14_17120
   MetaNetX MNXR97159

39. Phosphatidylglycerol synthase (n-C16:1) (PGSA161), EC 2.7.8.5
   Glycerol 3-phosphate + CDP-1,2-dihexadec-9-enoylglycerol -> H+ + CMP + Phosphatidylglycerophosphate (dihexadec-9-enoyl, n-C16:1)  (cytosol)
   Genes: G_PA14_30670
   MetaNetX MNXR102594

40. Phosphatidylglycerol phosphate phosphatase (n-C16:1) (PGPP161), EC 3.1.3.27
   H2O + Phosphatidylglycerophosphate (dihexadec-9-enoyl, n-C16:1) -> Phosphate + Phosphatidylglycerol (dihexadec-9-enoyl, n-C16:1)  (cytosol)
   Genes: G_PA14_11470
   MetaNetX MNXR102565

41. Phosphatidylserine syntase (n-C16:1) (PSSA161), EC 2.7.8.8
   L-Serine + CDP-1,2-dihexadec-9-enoylglycerol -> H+ + CMP + Phosphatidylserine (dihexadec-9-enoyl, n-C16:1)  (cytosol)
   Genes: G_PA14_62120
   MetaNetX MNXR103270

42. Phosphatidylserine decarboxylase (n-C16:1) (PSD161), EC 4.1.1.65
   H+ + Phosphatidylserine (dihexadec-9-enoyl, n-C16:1) -> Phosphatidylethanolamine (dihexadec-9enoyl, n-C16:1) + CO2  (cytosol)
   Genes: G_PA14_65500
   MetaNetX MNXR103233

43. Phosphatidate phosphatase (n-C16:1) (PAPA161)
   H2O + 1,2-dihexadec-9-enoyl-sn-glycerol 3-phosphate -> Phosphate + 1,2-Diacyl-sn-glycerol (dihexadec-9-enoyl, n-C16:1)  (cytosol)
   MetaNetX MNXR102353

44. Diacylglycerol kinase (n-C16:1) (DAGK161), EC 2.7.1.107
   ATP + 1,2-Diacyl-sn-glycerol (dihexadec-9-enoyl, n-C16:1) -> ADP + H+ + 1,2-dihexadec-9-enoyl-sn-glycerol 3-phosphate  (cytosol)
   Genes: G_PA14_17675
   MetaNetX MNXR97097

45. Acylphosphatase (C16:1) (APH161), EC 3.6.1.7
   H2O + Hexadecanoyl-phosphate (n-C16:1) -> Phosphate + 2 H+ + Hexadecenoate (n-C16:1)  (cytosol)
   Genes: G_PA14_51920
   MetaNetX MNXR95880

46. Acyl-(acyl carrier protein):phosphate acyltransferase (C18:0) (ACPPAT180), EC 2.3.1.15
   Phosphate + H+ + Octadecanoyl-ACP (n-C18:0ACP) -> Acyl carrier protein + Octadecanoyl-phosphate (n-C18:0)  (cytosol)
   Genes: G_PA14_25670 and G_PA14_25640
   MetaNetX MNXR95400

47. Acyl-phosphate:glycerol-3-phosphate acyltransferase (C18:0) (APG3PAT180), EC 2.3.1.15
   Octadecanoyl-phosphate (n-C18:0) + Glycerol 3-phosphate -> Phosphate + H+ + 1-octadecanoyl-sn-glycerol 3-phosphate  (cytosol)
   Genes: G_PA14_07580
   MetaNetX MNXR95874

48. 1-octadecanoyl-sn-glycerol 3-phosphate O-acyltransferase (n-C18:0) (AGPAT180), EC 2.3.1.51
   Octadecanoyl-ACP (n-C18:0ACP) + 1-octadecanoyl-sn-glycerol 3-phosphate -> Acyl carrier protein + 1,2-dioctadecanoyl-sn-glycerol 3-phosphate  (cytosol)
   Genes: G_PA14_00060 or G_PA14_56570
   MetaNetX MNXR95565

49. CDP-diacylglycerol synthetase (n-C18:0) (DASYN180), EC 2.7.7.41
   H+ + CTP + 1,2-dioctadecanoyl-sn-glycerol 3-phosphate -> Diphosphate + CDP-1,2-dioctadecanoylglycerol  (cytosol)
   Genes: G_PA14_17120
   MetaNetX MNXR97160

50. Phosphatidylglycerol synthase (n-C18:0) (PGSA180), EC 2.7.8.5
   Glycerol 3-phosphate + CDP-1,2-dioctadecanoylglycerol -> H+ + CMP + Phosphatidylglycerophosphate (dioctadecanoyl, n-C18:0)  (cytosol)
   Genes: G_PA14_30670
   MetaNetX MNXR102595

51. Phosphatidylglycerol phosphate phosphatase (n-C18:0) (PGPP180), EC 3.1.3.27
   H2O + Phosphatidylglycerophosphate (dioctadecanoyl, n-C18:0) -> Phosphate + Phosphatidylglycerol (dioctadecanoyl, n-C18:0)  (cytosol)
   Genes: G_PA14_11470
   MetaNetX MNXR102566

52. Phosphatidylserine syntase (n-C18:0) (PSSA180), EC 2.7.8.8
   L-Serine + CDP-1,2-dioctadecanoylglycerol -> H+ + CMP + Phosphatidylserine (dioctadecanoyl, n-C18:0)  (cytosol)
   Genes: G_PA14_62120
   MetaNetX MNXR103271

53. Phosphatidylserine decarboxylase (n-C18:0) (PSD180), EC 4.1.1.65
   H+ + Phosphatidylserine (dioctadecanoyl, n-C18:0) -> Phosphatidylethanolamine (dioctadecanoyl, n-C18:0) + CO2  (cytosol)
   Genes: G_PA14_65500
   MetaNetX MNXR103234

54. Acylphosphatase (C18:0) (APH180), EC 3.6.1.7
   H2O + Octadecanoyl-phosphate (n-C18:0) -> Phosphate + 2 H+ + Octadecanoate (n-C18:0)  (cytosol)
   Genes: G_PA14_51920
   MetaNetX MNXR95881

55. Acyl-(acyl carrier protein):phosphate acyltransferase (C18:1) (ACPPAT181), EC 2.3.1.15
   Phosphate + H+ + Cis-octadec-11-enoyl-[acyl-carrier protein] (n-C18:1) -> Acyl carrier protein + Octadecanoyl-phosphate (n-C18:1)  (cytosol)
   Genes: G_PA14_25670 and G_PA14_25640
   MetaNetX MNXR95401

56. Acyl-phosphate:glycerol-3-phosphate acyltransferase (C18:1) (APG3PAT181), EC 2.3.1.15
   Octadecanoyl-phosphate (n-C18:1) + Glycerol 3-phosphate -> Phosphate + H+ + 1-octadec-11-enoyl-sn-glycerol 3-phosphate  (cytosol)
   Genes: G_PA14_07580
   MetaNetX MNXR95875

57. 1-octadec-7-enoyl-sn-glycerol 3-phosphate O-acyltransferase (n-C18:1) (AGPAT181), EC 2.3.1.51
   Cis-octadec-11-enoyl-[acyl-carrier protein] (n-C18:1) + 1-octadec-11-enoyl-sn-glycerol 3-phosphate -> Acyl carrier protein + 1,2-dioctadec-11-enoyl-sn-glycerol 3-phosphate  (cytosol)
   Genes: G_PA14_00060 or G_PA14_56570
   MetaNetX MNXR95567

58. CDP-diacylglycerol synthetase (n-C18:1) (DASYN181), EC 2.7.7.41
   H+ + CTP + 1,2-dioctadec-11-enoyl-sn-glycerol 3-phosphate -> Diphosphate + CDP-1,2-dioctadec-11-enoylglycerol  (cytosol)
   Genes: G_PA14_17120
   MetaNetX MNXR97161

59. Phosphatidylglycerol synthase (n-C18:1) (PGSA181), EC 2.7.8.5
   Glycerol 3-phosphate + CDP-1,2-dioctadec-11-enoylglycerol -> H+ + CMP + Phosphatidylglycerophosphate (dioctadec-11-enoyl, n-C18:1)  (cytosol)
   Genes: G_PA14_30670
   MetaNetX MNXR102596

60. Phosphatidylglycerol phosphate phosphatase (n-C18:1) (PGPP181), EC 3.1.3.27
   H2O + Phosphatidylglycerophosphate (dioctadec-11-enoyl, n-C18:1) -> Phosphate + Phosphatidylglycerol (dioctadec-11-enoyl, n-C18:1)  (cytosol)
   Genes: G_PA14_11470
   MetaNetX MNXR102567

61. Phosphatidylserine syntase (n-C18:1) (PSSA181), EC 2.7.8.8
   L-Serine + CDP-1,2-dioctadec-11-enoylglycerol -> H+ + CMP + Phosphatidylserine (dioctadec-11-enoyl, n-C18:1)  (cytosol)
   Genes: G_PA14_62120
   MetaNetX MNXR103272

62. Phosphatidylserine decarboxylase (n-C18:1) (PSD181), EC 4.1.1.65
   H+ + Phosphatidylserine (dioctadec-11-enoyl, n-C18:1) -> Phosphatidylethanolamine (dioctadec-11-enoyl, n-C18:1) + CO2  (cytosol)
   Genes: G_PA14_65500
   MetaNetX MNXR103235

63. Phosphatidate phosphatase (n-C18:1) (PAPA181)
   H2O + 1,2-dioctadec-11-enoyl-sn-glycerol 3-phosphate -> Phosphate + 1,2-Diacyl-sn-glycerol (dioctadec-11-enoyl, n-C18:1)  (cytosol)
   MetaNetX MNXR102356

64. Diacylglycerol kinase (n-C18:1) (DAGK181), EC 2.7.1.107
   ATP + 1,2-Diacyl-sn-glycerol (dioctadec-11-enoyl, n-C18:1) -> ADP + H+ + 1,2-dioctadec-11-enoyl-sn-glycerol 3-phosphate  (cytosol)
   Genes: G_PA14_17675
   MetaNetX MNXR97100

65. Acylphosphatase (C18:1) (APH181), EC 3.6.1.7
   H2O + Octadecanoyl-phosphate (n-C18:1) -> Phosphate + 2 H+ + Octadecenoate (n-C18:1)  (cytosol)
   Genes: G_PA14_51920
   MetaNetX MNXR95882

66. Diacylglycerol kinase (n-C12:0) (DAGK120), EC 2.7.1.107
   ATP + 1,2-Diacyl-sn-glycerol (didodecanoyl, n-C12:0) -> ADP + H+ + 1,2-didodecanoyl-sn-glycerol 3-phosphate  (cytosol)
   Genes: G_PA14_17675
   MetaNetX MNXR97091

67. Diacylglycerol kinase (n-C14:0) (DAGK140), EC 2.7.1.107
   ATP + 1,2-Diacyl-sn-glycerol (ditetradecanoyl, n-C14:0) -> ADP + H+ + 1,2-ditetradecanoyl-sn-glycerol 3-phosphate  (cytosol)
   Genes: G_PA14_17675
   MetaNetX MNXR97092

68. Diacylglycerol kinase (n-C14:1) (DAGK141), EC 2.7.1.107
   ATP + 1,2-Diacyl-sn-glycerol (ditetradec-7-enoyl, n-C14:1) -> ADP + H+ + 1,2-ditetradec-7-enoyl-sn-glycerol 3-phosphate  (cytosol)
   Genes: G_PA14_17675
   MetaNetX MNXR97093

69. Diacylglycerol kinase (n-C16:0) (DAGK160), EC 2.7.1.107
   ATP + 1,2-Diacyl-sn-glycerol (dihexadecanoyl, n-C16:0) -> ADP + H+ + 1,2-dihexadecanoyl-sn-glycerol 3-phosphate  (cytosol)
   Genes: G_PA14_17675
   MetaNetX MNXR97094

70. Diacylglycerol kinase (n-C18:0) (DAGK180), EC 2.7.1.107
   ATP + 1,2-Diacyl-sn-glycerol (dioctadecanoyl, n-C18:0) -> ADP + H+ + 1,2-dioctadecanoyl-sn-glycerol 3-phosphate  (cytosol)
   Genes: G_PA14_17675
   MetaNetX MNXR97098

71. Glycerophosphodiester phosphodiesterase (Glycerophosphocholine) (GPDDA1), EC 3.1.4.2, 3.1.4.46
   H2O + Sn-Glycero-3-phosphocholine -> H+ + Glycerol 3-phosphate + Choline  (cytosol)
   Genes: G_PA14_25400
   Rhea 16061, 16062; KEGG R01030; MetaNetX MNXR100410

72. Glycerol-3-phosphate acyltransferase (C12:0) (G3PAT120), EC 2.3.1.15
   Dodecanoyl-ACP (n-C12:0ACP) + Glycerol 3-phosphate -> Acyl carrier protein + 1-dodecanoyl-sn-glycerol 3-phosphate  (cytosol)
   Genes: G_PA14_16860
   MetaNetX MNXR99854

73. Glycerol-3-phosphate acyltransferase (C14:0) (G3PAT140), EC 2.3.1.15
   Myristoyl-ACP (n-C14:0ACP) + Glycerol 3-phosphate -> Acyl carrier protein + 1-tetradecanoyl-sn-glycerol 3-phosphate  (cytosol)
   Genes: G_PA14_16860
   MetaNetX MNXR99855

74. Glycerol-3-phosphate acyltransferase (C14:1) (G3PAT141), EC 2.3.1.15
   Cis-tetradec-7-enoyl-[acyl-carrier protein] (n-C14:1) + Glycerol 3-phosphate -> Acyl carrier protein + 1-tetradec-7-enoyl-sn-glycerol 3-phosphate  (cytosol)
   Genes: G_PA14_16860
   MetaNetX MNXR99856

75. Glycerol-3-phosphate acyltransferase (C16:0) (G3PAT160), EC 2.3.1.15
   Palmitoyl-ACP (n-C16:0ACP) + Glycerol 3-phosphate -> Acyl carrier protein + 1-hexadecanoyl-sn-glycerol 3-phosphate  (cytosol)
   Genes: G_PA14_16860
   MetaNetX MNXR99857

76. Glycerol-3-phosphate acyltransferase (C16:1) (G3PAT161), EC 2.3.1.15
   Cis-hexadec-9-enoyl-[acyl-carrier protein] (n-C16:1) + Glycerol 3-phosphate -> Acyl carrier protein + 1-hexadec-9-enoyl-sn-glycerol 3-phosphate  (cytosol)
   Genes: G_PA14_16860
   MetaNetX MNXR99859

77. Glycerol-3-phosphate acyltransferase (C18:0) (G3PAT180), EC 2.3.1.15
   Octadecanoyl-ACP (n-C18:0ACP) + Glycerol 3-phosphate -> Acyl carrier protein + 1-octadecanoyl-sn-glycerol 3-phosphate  (cytosol)
   Genes: G_PA14_16860
   MetaNetX MNXR99860

78. Glycerol-3-phosphate acyltransferase (C18:1) (G3PAT181), EC 2.3.1.15
   Cis-octadec-11-enoyl-[acyl-carrier protein] (n-C18:1) + Glycerol 3-phosphate -> Acyl carrier protein + 1-octadec-11-enoyl-sn-glycerol 3-phosphate  (cytosol)
   Genes: G_PA14_16860
   MetaNetX MNXR99862

79. Glycerophosphodiester phosphodiesterase (Glycerophosphoserine) (GPDDA3), EC 3.1.4.46
   H2O + Glycerophosphoserine -> H+ + L-Serine + Glycerol 3-phosphate  (cytosol)
   Genes: G_PA14_25400
   Rhea 29875, 29876; MetaNetX MNXR100412

80. Glycerophosphodiester phosphodiesterase (Glycerophosphoglycerol) (GPDDA4), EC 3.1.4.46
   H2O + Glycerophosphoglycerol -> H+ + Glycerol + Glycerol 3-phosphate  (cytosol)
   Genes: G_PA14_25400
   MetaNetX MNXR100413

81. Glycerophosphodiester phosphodiesterase (Glycerophosphoinositol) (GPDDA5), EC 3.1.4.44, 3.1.4.46
   H2O + Sn-Glycero-3-phospho-1-inositol -> H+ + Myo-Inositol + Glycerol 3-phosphate  (cytosol)
   Genes: G_PA14_25400
   Rhea 16501, 16502; KEGG R01193; MetaNetX MNXR100414

82. Lysophospholipase L1 (2-acylglycerophosphotidate, n-C12:0) (periplasm) (LPLIPAL1A120pp), EC 3.1.1.5, 3.1.2.-
   H2O + 1-dodecanoyl-sn-glycerol 3-phosphate -> H+ + Dodecanoate (n-C12:0) + Glycerol 3-phosphate  (periplasm)
   Genes: G_PA14_27160
   MetaNetX MNXR101141

83. Lysophospholipase L1 (2-acylglycerophosphotidate, n-C14:0) (periplasm) (LPLIPAL1A140pp), EC 3.1.1.5, 3.1.2.-
   H2O + 1-tetradecanoyl-sn-glycerol 3-phosphate -> H+ + Tetradecanoate (n-C14:0) + Glycerol 3-phosphate  (periplasm)
   Genes: G_PA14_27160
   MetaNetX MNXR101142

84. Lysophospholipase L1 (2-acylglycerophosphotidate, n-C14:1) (periplasm) (LPLIPAL1A141pp), EC 3.1.1.5, 3.1.2.-
   H2O + 1-tetradec-7-enoyl-sn-glycerol 3-phosphate -> H+ + Tetradecenoate (n-C14:1) + Glycerol 3-phosphate  (periplasm)
   Genes: G_PA14_27160
   MetaNetX MNXR101143

85. Lysophospholipase L1 (2-acylglycerophosphotidate, n-C16:0) (periplasm) (LPLIPAL1A160pp), EC 3.1.1.5, 3.1.2.-
   H2O + 1-hexadecanoyl-sn-glycerol 3-phosphate -> H+ + Hexadecanoate (n-C16:0) + Glycerol 3-phosphate  (periplasm)
   Genes: G_PA14_27160
   MetaNetX MNXR101144

86. Lysophospholipase L1 (2-acylglycerophosphotidate, n-C16:1) (periplasm) (LPLIPAL1A161pp), EC 3.1.1.5, 3.1.2.-
   H2O + 1-hexadec-9-enoyl-sn-glycerol 3-phosphate -> H+ + Hexadecenoate (n-C16:1) + Glycerol 3-phosphate  (periplasm)
   Genes: G_PA14_27160
   MetaNetX MNXR101145

87. Lysophospholipase L1 (2-acylglycerophosphotidate, n-C18:0) (periplasm) (LPLIPAL1A180pp), EC 3.1.1.5, 3.1.2.-
   H2O + 1-octadecanoyl-sn-glycerol 3-phosphate -> H+ + Octadecanoate (n-C18:0) + Glycerol 3-phosphate  (periplasm)
   Genes: G_PA14_27160
   MetaNetX MNXR101146

88. Lysophospholipase L1 (2-acylglycerophosphotidate, n-C18:1) (periplasm) (LPLIPAL1A181pp), EC 3.1.1.5, 3.1.2.-
   H2O + 1-octadec-11-enoyl-sn-glycerol 3-phosphate -> H+ + Octadecenoate (n-C18:1) + Glycerol 3-phosphate  (periplasm)
   Genes: G_PA14_27160
   MetaNetX MNXR101147

89. Lysophospholipase L1 (2-acylglycerophosphoglycerol, n-C12:0) (periplasm) (LPLIPAL1G120pp), EC 3.1.1.5, 3.1.2.-
   H2O + 1-Acyl-sn-glycero-3-phosphoglycerol (n-C12:0) -> H+ + Dodecanoate (n-C12:0) + Glycerophosphoglycerol  (periplasm)
   Genes: G_PA14_27160
   MetaNetX MNXR101155

90. Lysophospholipase L2 (2-acylglycerophosphoethanolamine, n-C16:0) (LPLIPAL2E160), EC 3.1.1.5
   H2O + 2-Acyl-sn-glycero-3-phosphoethanolamine (n-C16:0) -> H+ + Hexadecanoate (n-C16:0) + Sn-Glycero-3-phosphoethanolamine  (cytosol)
   Genes: G_PA14_21320
   MetaNetX MNXR101186

91. Glycerophosphodiester phosphodiesterase (Glycerophosphoethanolamine) (GPDDA2), EC 3.1.4.2, 3.1.4.46
   H2O + Sn-Glycero-3-phosphoethanolamine -> H+ + Glycerol 3-phosphate + Ethanolamine  (cytosol)
   Genes: G_PA14_25400
   Rhea 29319, 29320; KEGG R01470; MetaNetX MNXR100411

92. Lysophospholipase L2 (2-acylglycerophosphoethanolamine, n-C18:0) (LPLIPAL2E180), EC 3.1.1.5
   H2O + 2-Acyl-sn-glycero-3-phosphoethanolamine (n-C18:0) -> H+ + Octadecanoate (n-C18:0) + Sn-Glycero-3-phosphoethanolamine  (cytosol)
   Genes: G_PA14_21320
   MetaNetX MNXR101188

93. Phosphatidylglycerol phosphate phosphatase (periplasm, n-C14:0) (PGPP120pp), EC 3.1.3.27
   H2O + Phosphatidylglycerophosphate (didodecanoyl, n-C12:0) -> Phosphate + Phosphatidylglycerol (didodecanoyl, n-C12:0)  (periplasm)
   Genes: G_PA14_11470
   MetaNetX MNXR102560

94. Cardiolipin synthase (periplasmic, n-C12:0) (CLPNS120pp), EC 2.7.8.-
   2 Phosphatidylglycerol (didodecanoyl, n-C12:0) <-> Cardiolipin (tetradodecanoyl, n-C12:0) + Glycerol  (periplasm)
   Genes: G_PA14_71220
   MetaNetX MNXR96781

95. Cardiolipin hydrolase (periplasm, n-C12:0) (CLPNH120pp)
   H2O + Cardiolipin (tetradodecanoyl, n-C12:0) -> H+ + 1,2-didodecanoyl-sn-glycerol 3-phosphate + Phosphatidylglycerol (didodecanoyl, n-C12:0)  (periplasm)
   MetaNetX MNXR96774

96. Cardiolipin synthase (periplasmic, n-C14:0) (CLPNS140pp), EC 2.7.8.-
   2 Phosphatidylglycerol (ditetradecanoyl, n-C14:0) <-> Cardiolipin (tetratetradecanoyl, n-C14:0) + Glycerol  (periplasm)
   Genes: G_PA14_71220
   MetaNetX MNXR96782

97. Cardiolipin hydrolase (periplasm, n-C14:0) (CLPNH140pp)
   H2O + Cardiolipin (tetratetradecanoyl, n-C14:0) -> H+ + 1,2-ditetradecanoyl-sn-glycerol 3-phosphate + Phosphatidylglycerol (ditetradecanoyl, n-C14:0)  (periplasm)
   MetaNetX MNXR96775

98. Cardiolipin synthase (periplasmic, n-C14:1) (CLPNS141pp), EC 2.7.8.-
   2 Phosphatidylglycerol (ditetradec-7-enoyl, n-C14:1) <-> Cardiolipin (tetratetradec-7-enoyl, n-C14:1) + Glycerol  (periplasm)
   Genes: G_PA14_71220
   MetaNetX MNXR96783

99. Cardiolipin hydrolase (periplasm, n-C14:1) (CLPNH141pp)
   H2O + Cardiolipin (tetratetradec-7-enoyl, n-C14:1) -> H+ + 1,2-ditetradec-7-enoyl-sn-glycerol 3-phosphate + Phosphatidylglycerol (ditetradec-7-enoyl, n-C14:1)  (periplasm)
   MetaNetX MNXR96776

100. Cardiolipin synthase (periplasmic, n-C16:0) (CLPNS160pp), EC 2.7.8.-
   2 Phosphatidylglycerol (dihexadecanoyl, n-C16:0) <-> Cardiolipin (tetrahexadecanoyl, n-C16:0) + Glycerol  (periplasm)
   Genes: G_PA14_71220
   MetaNetX MNXR96784

101. Cardiolipin hydrolase (periplasm, n-C16:0) (CLPNH160pp)
   H2O + Cardiolipin (tetrahexadecanoyl, n-C16:0) -> H+ + Phosphatidylglycerol (dihexadecanoyl, n-C16:0) + 1,2-dihexadecanoyl-sn-glycerol 3-phosphate  (periplasm)
   MetaNetX MNXR96777

102. Phospholipase A2 (phosphatidylglycerol, n-C16:0) (periplasm) (PLIPA2G160pp)
   H2O + Phosphatidylglycerol (dihexadecanoyl, n-C16:0) -> H+ + Hexadecanoate (n-C16:0) + 1-Acyl-sn-glycero-3-phosphoglycerol (n-C16:0)  (periplasm)
   MetaNetX MNXR103006

103. Lysophospholipase L1 (2-acylglycerophosphoglycerol, n-C16:0) (periplasm) (LPLIPAL1G160pp), EC 3.1.1.5, 3.1.2.-
   H2O + 1-Acyl-sn-glycero-3-phosphoglycerol (n-C16:0) -> H+ + Hexadecanoate (n-C16:0) + Glycerophosphoglycerol  (periplasm)
   Genes: G_PA14_27160
   MetaNetX MNXR101158

104. Cardiolipin synthase (periplasmic, n-C16:1) (CLPNS161pp), EC 2.7.8.-
   2 Phosphatidylglycerol (dihexadec-9-enoyl, n-C16:1) <-> Cardiolipin (tetrahexadec-9-enoyl, n-C16:1) + Glycerol  (periplasm)
   Genes: G_PA14_71220
   MetaNetX MNXR96786

105. Cardiolipin hydrolase (periplasm, n-C16:1) (CLPNH161pp)
   H2O + Cardiolipin (tetrahexadec-9-enoyl, n-C16:1) -> H+ + 1,2-dihexadec-9-enoyl-sn-glycerol 3-phosphate + Phosphatidylglycerol (dihexadec-9-enoyl, n-C16:1)  (periplasm)
   MetaNetX MNXR96778

106. Cardiolipin synthase (periplasmic, n-C18:0) (CLPNS180pp), EC 2.7.8.-
   2 Phosphatidylglycerol (dioctadecanoyl, n-C18:0) <-> Cardiolipin (tetraoctadecanoyl, n-C18:0) + Glycerol  (periplasm)
   Genes: G_PA14_71220
   MetaNetX MNXR96787

107. Cardiolipin hydrolase (periplasm, n-C18:0) (CLPNH180pp)
   H2O + Cardiolipin (tetraoctadecanoyl, n-C18:0) -> H+ + 1,2-dioctadecanoyl-sn-glycerol 3-phosphate + Phosphatidylglycerol (dioctadecanoyl, n-C18:0)  (periplasm)
   MetaNetX MNXR96779

108. Cardiolipin synthase (periplasmic, n-C18:1) (CLPNS181pp), EC 2.7.8.-
   2 Phosphatidylglycerol (dioctadec-11-enoyl, n-C18:1) <-> Cardiolipin (tetraoctadec-11-enoyl, n-C18:1) + Glycerol  (periplasm)
   Genes: G_PA14_71220
   MetaNetX MNXR96788

109. Cardiolipin hydrolase (periplasm, n-C18:1) (CLPNH181pp)
   H2O + Cardiolipin (tetraoctadec-11-enoyl, n-C18:1) -> H+ + 1,2-dioctadec-11-enoyl-sn-glycerol 3-phosphate + Phosphatidylglycerol (dioctadec-11-enoyl, n-C18:1)  (periplasm)
   MetaNetX MNXR96780

110. Phosphatidylglycerol phosphate phosphatase (periplasm, n-C14:0) (PGPP140pp), EC 3.1.3.27
   H2O + Phosphatidylglycerophosphate (ditetradecanoyl, n-C14:0) -> Phosphate + Phosphatidylglycerol (ditetradecanoyl, n-C14:0)  (periplasm)
   Genes: G_PA14_11470
   MetaNetX MNXR102561

111. Phosphatidylglycerol phosphate phosphatase (periplasm, n-C14:1) (PGPP141pp), EC 3.1.3.27
   H2O + Phosphatidylglycerophosphate (ditetradec-7-enoyl, n-C14:1) -> Phosphate + Phosphatidylglycerol (ditetradec-7-enoyl, n-C14:1)  (periplasm)
   Genes: G_PA14_11470
   MetaNetX MNXR102562

112. Phosphatidylglycerol phosphate phosphatase (periplasm, n-C16:0) (PGPP160pp), EC 3.1.3.27
   H2O + Phosphatidylglycerophosphate (dihexadecanoyl, n-C16:0) -> Phosphate + Phosphatidylglycerol (dihexadecanoyl, n-C16:0)  (periplasm)
   Genes: G_PA14_11470
   MetaNetX MNXR102563

113. Phosphatidylglycerol phosphate phosphatase (periplasm, n-C16:1) (PGPP161pp), EC 3.1.3.27
   H2O + Phosphatidylglycerophosphate (dihexadec-9-enoyl, n-C16:1) -> Phosphate + Phosphatidylglycerol (dihexadec-9-enoyl, n-C16:1)  (periplasm)
   Genes: G_PA14_11470
   MetaNetX MNXR102565

114. Phosphatidylglycerol phosphate phosphatase (periplasm, n-C18:0) (PGPP180pp), EC 3.1.3.27
   H2O + Phosphatidylglycerophosphate (dioctadecanoyl, n-C18:0) -> Phosphate + Phosphatidylglycerol (dioctadecanoyl, n-C18:0)  (periplasm)
   Genes: G_PA14_11470
   MetaNetX MNXR102566

115. Phosphatidylglycerol phosphate phosphatase (periplasm, n-C18:1) (PGPP181pp), EC 3.1.3.27
   H2O + Phosphatidylglycerophosphate (dioctadec-11-enoyl, n-C18:1) -> Phosphate + Phosphatidylglycerol (dioctadec-11-enoyl, n-C18:1)  (periplasm)
   Genes: G_PA14_11470
   MetaNetX MNXR102567

116. Phospholipase A2 (phosphatidylethanolamine, n-C16:0) (periplasm) (PLIPA2E160pp)
   H2O + Phosphatidylethanolamine (dihexadecanoyl, n-C16:0) -> H+ + Hexadecanoate (n-C16:0) + 1-Acyl-sn-glycero-3-phosphoethanolamine (n-C16:0)  (periplasm)
   MetaNetX MNXR102999

117. Lysophospholipase L1 (2-acylglycerophosphoethanolamine, n-C16:0) (periplasm) (LPLIPAL1E160pp), EC 3.1.1.5, 3.1.2.-
   H2O + 1-Acyl-sn-glycero-3-phosphoethanolamine (n-C16:0) -> H+ + Hexadecanoate (n-C16:0) + Sn-Glycero-3-phosphoethanolamine  (periplasm)
   Genes: G_PA14_27160
   Rhea 40891, 40892; MetaNetX MNXR101151

118. Phospholipase A2 (phosphatidylethanolamine, n-C18:0) (periplasm) (PLIPA2E180pp)
   H2O + Phosphatidylethanolamine (dioctadecanoyl, n-C18:0) -> H+ + Octadecanoate (n-C18:0) + 1-Acyl-sn-glycero-3-phosphoethanolamine (n-C18:0)  (periplasm)
   MetaNetX MNXR143296

119. Lysophospholipase L1 (2-acylglycerophosphoethanolamine, n-C18:0) (periplasm) (LPLIPAL1E180pp), EC 3.1.1.5, 3.1.2.-
   H2O + 1-Acyl-sn-glycero-3-phosphoethanolamine (n-C18:0) -> H+ + Octadecanoate (n-C18:0) + Sn-Glycero-3-phosphoethanolamine  (periplasm)
   Genes: G_PA14_27160
   MetaNetX MNXR143196

120. sn-Glycerol-3-phosphate:NAD+ 2-oxidoreductase (rxn00611), EC 1.1.1.94
   H+ + NADH + Dihydroxyacetone phosphate -> NAD+ + Glycerol 3-phosphate  (cytosol)
   Genes: G_PA14_43640

121. Phospholipase A2 (phosphatidylethanolamine, n-C12:0) (periplasm) (PLIPA2E120pp)
   H2O + Phosphatidylethanolamine (didodecanoyl, n-C12:0) -> H+ + Dodecanoate (n-C12:0) + 1-Acyl-sn-glycero-3-phosphoethanolamine (n-C12:0)  (periplasm)
   MetaNetX MNXR102996

122. Lysophospholipase L1 (2-acylglycerophosphoethanolamine, n-C12:0) (periplasm) (LPLIPAL1E120pp), EC 3.1.1.5, 3.1.2.-
   H2O + 1-Acyl-sn-glycero-3-phosphoethanolamine (n-C12:0) -> H+ + Dodecanoate (n-C12:0) + Sn-Glycero-3-phosphoethanolamine  (periplasm)
   Genes: G_PA14_27160
   MetaNetX MNXR101148

123. Phospholipase A2 (phosphatidylethanolamine, n-C16:1) (periplasm) (PLIPA2E161pp)
   H2O + Phosphatidylethanolamine (dihexadec-9enoyl, n-C16:1) -> H+ + Hexadecenoate (n-C16:1) + 1-Acyl-sn-glycero-3-phosphoethanolamine (n-C16:1)  (periplasm)
   MetaNetX MNXR103000

124. Lysophospholipase L1 (2-acylglycerophosphoethanolamine, n-C16:1) (periplasm) (LPLIPAL1E161pp), EC 3.1.1.5, 3.1.2.-
   H2O + 1-Acyl-sn-glycero-3-phosphoethanolamine (n-C16:1) -> H+ + Hexadecenoate (n-C16:1) + Sn-Glycero-3-phosphoethanolamine  (periplasm)
   Genes: G_PA14_27160
   MetaNetX MNXR101152